One subsystem of P1_B4 (Mvgnu/glyclact), a genome-scale metabolic model of an organism or community that the file does not name: 3 reactions and 2 genes.
The model file names no subsystems; reactions are grouped by the subsystem or pathway that their identifiers have in BiGG, VMH, KEGG or MetaCyc, so a group may be only a fragment of its pathway.

- 2-(alpha-Hydroxyethyl)thiamine diphosphate + Pyruvate → (S)-2-Acetolactate + Thiamine diphosphate in the cytosol. Acetolactate synthase (step 2), encoded by PKLBCIOL_04493.
- (S)-2-Aceto-2-hydroxybutanoate → (R)-3-Hydroxy-3-methyl-2-oxopentanoate in the cytosol. Ketol-acid reductoisomerase, encoded by PKLBCIOL_01422.
- (R)-3-Hydroxy-3-methyl-2-oxopentanoate + H+ + NADPH → (R)-2,3-Dihydroxy-3-methylpentanoate + NADP+ in the cytosol. Ketol-acid reductoisomerase, (R)-2,3-Dihydroxy-3-methylpentanoate forming, encoded by PKLBCIOL_01422.

Subsystem: Amino acid metabolism: Valine, Leucine and Isoleucine biosynthesis